Cysteine and methionine metabolism - Mannheimia haemolytica D174
KEGG pathway mhao00270
Organism: Mannheimia haemolytica D174 (Prokaryotes > Bacteria > other Gammaproteobacteria > Mannheimia)
Projected from a reference pathway through KEGG orthologs, so not all of it need apply to this organism.
Class: Metabolism > Amino acid metabolism

[Methionine biosynthesis, aspartate => homoserine => methionine (module M00017, complete in this genome)]
(1) L-Aspartate => 4-Phospho-L-aspartate. ATP + L-Aspartate <=> ADP + 4-Phospho-L-aspartate (R00480, EC 2.7.2.4). Catalysed by aspartate kinase: J451_01745; bifunctional aspartokinase / homoserine dehydrogenase 1: thrA (J451_04450).
(2) 4-Phospho-L-aspartate => L-Aspartate 4-semialdehyde. L-Aspartate 4-semialdehyde + Orthophosphate + NADP+ <=> 4-Phospho-L-aspartate + NADPH + H+ (R02291, EC 1.2.1.11). Catalysed by aspartate-semialdehyde dehydrogenase: J451_13440.
(3) L-Aspartate 4-semialdehyde <=> L-Homoserine. L-Homoserine + NAD+ <=> L-Aspartate 4-semialdehyde + NADH + H+ (R01773, EC 1.1.1.3). Catalysed by bifunctional aspartokinase / homoserine dehydrogenase 1: thrA. Alternatively: L-Homoserine + NADP+ <=> L-Aspartate 4-semialdehyde + NADPH + H+ (R01775, EC 1.1.1.3). Catalysed by bifunctional aspartokinase / homoserine dehydrogenase 1: thrA.
(4) L-Homoserine <=> O-Succinyl-L-homoserine. Succinyl-CoA + L-Homoserine <=> CoA + O-Succinyl-L-homoserine (R01777, EC 2.3.1.46). Catalysed by homoserine O-acetyltransferase/O-succinyltransferase: J451_02820.
(5) O-Succinyl-L-homoserine => L-Cystathionine. O-Succinyl-L-homoserine + L-Cysteine <=> L-Cystathionine + Succinate (R03260, EC 2.5.1.48). Catalysed by cystathionine gamma-synthase: J451_02000.
(6) From the product of step 3: L-Homoserine => O-Phospho-L-homoserine. ATP + L-Homoserine <=> ADP + O-Phospho-L-homoserine (R01771, EC 2.7.1.39). Catalysed by homoserine kinase: J451_04455.
(7) O-Phospho-L-homoserine => L-Cystathionine. Reaction R13363. No gene is listed for this step.
(8) L-Cystathionine => L-Homocysteine. L-Cystathionine + H2O <=> L-Homocysteine + Ammonia + Pyruvate (R01286, EC 4.4.1.13). Catalysed by cysteine-S-conjugate beta-lyase: J451_12190.
(9) L-Homocysteine => L-Methionine. 5-Methyltetrahydrofolate + L-Homocysteine <=> Tetrahydrofolate + L-Methionine (R00946, EC 2.1.1.13). Catalysed by 5-methyltetrahydrofolate--homocysteine methyltransferase: metH (J451_11270). Alternatively: 5-Methyltetrahydropteroyltri-L-glutamate + L-Homocysteine <=> Tetrahydropteroyltri-L-glutamate + L-Methionine (R04405, EC 2.1.1.14). Catalysed by 5-methyltetrahydropteroyltriglutamate--homocysteine methyltransferase: J451_05120.

[Cysteine biosynthesis, serine => cysteine (module M00021, complete in this genome)]
(1) L-Serine <=> O-Acetyl-L-serine. L-Serine + Acetyl-CoA <=> O-Acetyl-L-serine + CoA (R00586, EC 2.3.1.30). Catalysed by serine O-acetyltransferase: J451_06125.
(2) O-Acetyl-L-serine + Hydrogen sulfide => L-Cysteine. O-Acetyl-L-serine + Hydrogen sulfide <=> L-Cysteine + Acetate (R00897, EC 2.5.1.47). Catalysed by cysteine synthase: J451_04170.

[Cysteine biosynthesis, methionine => cysteine (module M00609, partly present)]
(1) L-Methionine => S-Adenosyl-L-methionine. Orthophosphate + Diphosphate + S-Adenosyl-L-methionine <=> ATP + L-Methionine + H2O (R00177, EC 2.5.1.6). Catalysed by S-adenosylmethionine synthetase: J451_11735.
(2) S-Adenosyl-L-methionine => S-Adenosyl-L-homocysteine. Reaction R10404. No gene is listed for this step.
(3) S-Adenosyl-L-homocysteine => S-Ribosyl-L-homocysteine. S-Adenosyl-L-homocysteine + H2O <=> S-Ribosyl-L-homocysteine + Adenine (R00194, EC 3.2.2.9). Catalysed by adenosylhomocysteine nucleosidase: J451_07090.
(4) S-Ribosyl-L-homocysteine => L-Homocysteine. S-Ribosyl-L-homocysteine <=> (S)-4,5-Dihydroxypentane-2,3-dione + L-Homocysteine (R01291, EC 4.4.1.21). Catalysed by S-ribosylhomocysteine lyase: J451_05380.
(5) L-Homocysteine => L-Cystathionine. Reaction R10305. No gene is listed for this step.
(6) L-Cystathionine <=> L-Cysteine. Reaction R01001. No gene is listed for this step.

[Further reactions]
- 5'-Methylthioadenosine => 5-Methylthio-D-ribose. 5'-Methylthioadenosine + H2O <=> Adenine + 5-Methylthio-D-ribose (R01401, EC 3.2.2.9). Catalysed by adenosylhomocysteine nucleosidase: J451_07090.
- 5'-Methylthioadenosine => S-Methyl-5-thio-D-ribose 1-phosphate. 5'-Methylthioadenosine + Orthophosphate <=> Adenine + S-Methyl-5-thio-D-ribose 1-phosphate (R01402, EC 2.4.2.28). Catalysed by purine-nucleoside/S-methyl-5'-thioadenosine phosphorylase / adenosine deaminase: J451_00570.
- L-Homoserine => O-Acetyl-L-homoserine. Acetyl-CoA + L-Homoserine <=> CoA + O-Acetyl-L-homoserine (R01776, EC 2.3.1.31). Catalysed by homoserine O-acetyltransferase/O-succinyltransferase: J451_02820.
- O-Acetyl-L-homoserine => L-Homocysteine. O-Acetyl-L-homoserine + Thiosulfate + Thioredoxin + H+ <=> L-Homocysteine + Sulfite + Thioredoxin disulfide + Acetate (R02026). Catalysed by cystathionine gamma-synthase: J451_02000.
- O-Acetyl-L-homoserine => L-Cystathionine. O-Acetyl-L-homoserine + L-Cysteine <=> L-Cystathionine + Acetate (R03217, EC 2.5.1.48). Catalysed by cystathionine gamma-synthase: J451_02000.
- O-Succinyl-L-homoserine => 2-Oxobutanoate. O-Succinyl-L-homoserine + H2O <=> 2-Oxobutanoate + Succinate + Ammonia (R00999, EC 2.5.1.48). Catalysed by cystathionine gamma-synthase: J451_02000.
- 2-Oxobutanoate <=> (S)-2-Aminobutanoate. (S)-2-Aminobutanoate + 2-Oxoglutarate <=> 2-Oxobutanoate + L-Glutamate (R10991, EC 2.6.1.42). Catalysed by branched-chain amino acid aminotransferase: J451_04670.
- (S)-2-Aminobutanoate => gamma-L-Glutamyl-L-2-aminobutyrate. ATP + L-Glutamate + (S)-2-Aminobutanoate <=> ADP + Orthophosphate + gamma-L-Glutamyl-L-2-aminobutyrate (R10993, EC 6.3.2.2). Catalysed by glutamate---cysteine ligase: J451_06235.
- O-Succinyl-L-homoserine => L-Homocysteine. O-Succinyl-L-homoserine + Hydrogen sulfide <=> L-Homocysteine + Succinate (R01288, EC 2.5.1.48). Catalysed by cystathionine gamma-synthase: J451_02000.
- L-Cysteine <=> Pyruvate. L-Cysteine + H2O <=> Hydrogen sulfide + Pyruvate + Ammonia (R00782, EC 4.4.1.13). Catalysed by cysteine-S-conjugate beta-lyase: J451_12190.
- 3-Sulfino-L-alanine => 3-Sulfinylpyruvate. 3-Sulfino-L-alanine + 2-Oxoglutarate <=> 3-Sulfinylpyruvate + L-Glutamate (R02619, EC 2.6.1.1). Catalysed by aspartate aminotransferase: J451_01890.
- L-Cysteine <=> Mercaptopyruvate. L-Cysteine + 2-Oxoglutarate <=> Mercaptopyruvate + Glutamate (R00896, EC 2.6.1.1). Catalysed by aspartate aminotransferase: J451_01890.
- L-Cysteate <=> 3-Sulfopyruvate. L-Cysteate + 2-Oxoglutarate <=> 3-Sulfopyruvate + L-Glutamate (R02433, EC 2.6.1.1). Catalysed by aspartate aminotransferase: J451_01890.
- L-Cysteine <=> D-Cysteine (R00903, EC 5.1.1.10). Catalysed by amino-acid racemase: J451_05920.
- L-Cystine => Thiocysteine. L-Cystine + H2O <=> Pyruvate + Ammonia + Thiocysteine (R02408, EC 4.4.1.13). Catalysed by cysteine-S-conjugate beta-lyase: J451_12190.
- L-Serine => Dehydroalanine. L-Serine <=> Dehydroalanine + H2O (R00590, EC 4.3.1.17). Catalysed by L-serine dehydratase: J451_12085.
- O-Phospho-L-serine <=> 3-Phosphonooxypyruvate. O-Phospho-L-serine + 2-Oxoglutarate <=> 3-Phosphonooxypyruvate + L-Glutamate (R04173, EC 2.6.1.52). Catalysed by phosphoserine aminotransferase: J451_00230.
- 3-Phosphonooxypyruvate <=> 3-Phospho-D-glycerate. 3-Phospho-D-glycerate + NAD+ <=> 3-Phosphonooxypyruvate + NADH + H+ (R01513, EC 1.1.1.95). Catalysed by D-3-phosphoglycerate dehydrogenase / 2-oxoglutarate reductase: J451_10340.
- O-Phospho-L-serine => L-Cysteine. O-Phospho-L-serine + Hydrogen sulfide <=> L-Cysteine + Orthophosphate (R07274, EC 2.5.1.47). Catalysed by cysteine synthase: J451_04170.
- (2R)-3-Sulfolactate <=> 3-Sulfopyruvate. (2R)-3-Sulfolactate + NAD+ <=> 3-Sulfopyruvate + NADH + H+ (R07136, EC 1.1.1.37). Catalysed by malate dehydrogenase: J451_05305.

[Modules complete in this genome]
- Cysteine biosynthesis, serine => cysteine (M00021)
- Methionine biosynthesis, aspartate => homoserine => methionine (M00017)
